One subsystem of Path2Models BMID000000141545, a genome-scale metabolic model of Bacteroides fragilis (strain 638R): 1 reaction and 2 genes.
The model assigns no subsystems; reactions are grouped by the KEGG pathway of their KEGG reaction, so a group may be only a fragment of its pathway. Arrows are two-way because the pipeline did not curate directions.

reaction | equation | compartment | EC | gene rule | PMID
delta2-isopentenyl-diphosphate:tRNA isopentenyltransferase | Dimethylallyl diphosphate + polynucleotide <=> diphosphate(3-) + tRNA containing 6-isopentenyladenosine | intracellular | 2.5.1.75, 2.5.1.8 | BF638R_0883 or BF638R_1002 | -

Subsystem: Zeatin biosynthesis